D-Glutamine and D-glutamate metabolism in Zymomonas mobilis subsp. mobilis (strain ATCC 31821 / ZM4 / CP4)
Subsystem of Path2Models BMID000000141262, a genome-scale metabolic model of Zymomonas mobilis subsp. mobilis (strain ATCC 31821 / ZM4 / CP4). It holds 6 reactions and 7 genes.
The model assigns no subsystems; reactions are grouped by the KEGG pathway of their KEGG reaction, so a group may be only a fragment of its pathway. Arrows are two-way because the pipeline did not curate directions.

- H(+) + ADP + phosphate + UDP-N-acetylmuramoyl-L-alanyl-D-glutamate(4-) <=> UDP-N-acetylmuramoyl-L-alaninate(3-) + ATP + D-glutamate in the intracellular. UDP-N-acetylmuramoyl-L-alanine:D-glutamate ligase(ADP-forming) (EC 6.3.2.9), encoded by ZMO0829. KEGG R02783.
- L-glutamate <=> D-glutamate in the intracellular. glutamate racemase (EC 5.1.1.3), encoded by ZMO1197. KEGG R00260.
- H(+) + UDP-N-acetylmuramoyl-L-alaninate(3-) + ADP + phosphate <=> ATP + L-alanine zwitterion + UDP-N-acetyl-alpha-D-muramate in the intracellular. UDP-N-acetylmuramate:L-alanine ligase (ADP-forming) (EC 6.3.2.8), encoded by ZMO0832. KEGG R03193.
- H2O + L-glutamine zwitterion <=> NH4(+) + L-glutamate in the intracellular. L-Glutamine amidohydrolase (EC 1.4.1.13, 1.4.7.1, 3.5.1.2, 3.5.1.38, 4.3.3.6, 6.3.5.4, 6.3.5.5), encoded by ZMO0493. KEGG R00256.
- H2O + NAD(+) + L-glutamate <=> H(+) + NADH(2-) + NH4(+) + 2-oxoglutarate in the intracellular. L-glutamate:NAD+ oxidoreductase (deaminating) (EC 1.4.1.2, 1.4.1.3, 1.4.1.4), encoded by ZMO0342 or ZMO1116 or ZMO1117. KEGG R00243.
- H2O + NADP(+) + L-glutamate <=> H(+) + NH4(+) + 2-oxoglutarate + NADPH in the intracellular. L-Glutamate:NADP+ oxidoreductase (deaminating) (EC 1.4.1.13, 1.4.1.2, 1.4.1.3, 1.4.1.4), encoded by ZMO0342 or ZMO1116 or ZMO1117. KEGG R00248.

Genes: ZMO0832, ZMO0829, ZMO1197, ZMO0493, ZMO0342, ZMO1116, ZMO1117